1353.8 (emmamglass/PATHGENN): Glycolysis / Gluconeogenesis
Organism: Enterococcus gallinarum
32 reactions and 96 genes.
The model file names no subsystems; reactions are grouped by the subsystem or pathway that their identifiers have in BiGG, VMH, KEGG or MetaCyc, so a group may be only a fragment of its pathway.
Gene identifiers with a prefix, such as reh:H16_B1699, appear to be sequence matches in KEGG and can belong to other species.

reaction | equation | compartment | EC | gene rule | PMID
ALCOHOL-DEHYDROG-RXN | Ethanol + NAD ⇌ NADH + H+ + Acetaldehyde | cytosol | 1.1.1.1, 1.1.1.71 | reh:H16_B1699 or ega:AL523_07520 or ega:AL523_16790 or nzo:SAMEA4504057_0298 or ega:AL523_09665 or lol:LACOL_1047 | -
Acetyl-Coa Synthetase | ATP + CoA + Acetate → PPi + AMP + Acetyl-CoA + H+ | cytosol | 6.2.1.1 | llm:llmg_0627 | -
pyruvate synthase | 2 Oxidizedferredoxin + CoA + Pyruvate ⇌ 2 Reducedferredoxin + CO2 + Acetyl-CoA + H+ | cytosol | 1.2.7.-, 1.2.7.1 | ega:AL523_14370 or ecas:ECBG_00826 | -
DIHYDLIPACETRANS-RXN | Dihydrolipoamide + Acetyl-CoA ⇌ CoA + S-Acetyldihydrolipoamide | cytosol | 2.3.1.12 | ega:AL523_11975 | -
2-(alpha-Hydroxyethyl)thiamine diphosphate:lipoamide | Lipoamide + 2-Hydroxyethyl-ThPP ⇌ TPP + S-Acetyldihydrolipoamide | cytosol | 1.2.4.1 | ecas:ECBG_02158 or ecas:ECBG_02159 | -
pyruvate dehydrogenase E1 component alpha subunit | Pyruvate + TPP + H+ → CO2 + 2-Hydroxyethyl-ThPP | cytosol | 1.2.4.1, 2.2.1.6, 4.1.1.1 | ega:AL523_05965 or ecas:ECBG_02158 or ega:AL523_10260 or ecas:ECBG_02159 | -
ATP:alpha-D-glucose 6-phosphotransferase | ATP + ALPHA-D-GLUCOSE ⇌ 6-O-phosphonato-alpha-D-glucopyranose + ADP + H+ | cytosol | 2.7.1.1, 2.7.1.2 | dge:Dgeo_0242 or myl:C3E77_01360 or ecas:ECBG_01852 or masw:AM586_23275 or rix:RO1_11970 or spik:EXU85_08220 or upv:EJN92_03410 or rgu:A4W93_04245 or jas:FJQ89_01375 or ful:C4N20_05235 or cbe:Cbei_4565 or jag:GJA_2998 or vne:CFK40_04740 or ljo:LJ_0195 or vhl:BME96_16225 or masy:DPH57_25640 or ttf:THTE_2175 | -
Protein-N(pai)-phosphohistidine:sugar N(pai)-phosphotransferase | Protein N-pros-phosphohistidine + ALPHA-D-GLUCOSE ⇌ Protein histidine + 6-O-phosphonato-alpha-D-glucopyranose | cytosol | 2.7.1.69 | ecas:ECBG_02086 or ega:AL523_12715 or ega:AL523_07645 or ega:AL523_06070 or ega:AL523_11615 | -
Protein-N(pai)-phosphohistidine:sugar N(pai)-phosphotransferase | Ursin + Protein N-pros-phosphohistidine ⇌ Arbutin-6P + Protein histidine | cytosol | 2.7.1.69 | vow:A9237_02875 or ega:AL523_07645 or ega:AL523_06070 | -
Arbutin 6-phosphate glucohydrolase | Arbutin-6P + H2O ⇌ Quinol + beta-D-Glucose 6-phosphate | cytosol | 3.2.1.86 | ega:AL523_16285 or sof:NCTC11214_02786 or ega:AL523_05405 or ega:AL523_15585 or ega:AL523_02375 or ega:AL523_17220 or ega:AL523_09140 or ega:AL523_09025 or ega:AL523_09135 or ega:AL523_15700 or ega:AL523_16630 or ega:AL523_05795 or ega:AL523_00890 or ega:AL523_15735 or ega:AL523_14975 or ega:AL523_04000 or ega:AL523_01390 or ega:AL523_09065 or ega:AL523_03835 or ega:AL523_02395 or ega:AL523_15490 or ega:AL523_07780 or ecas:ECBG_01207 or ega:AL523_05890 or ega:AL523_15915 or ecas:ECBG_00699 or ega:AL523_05815 or ega:AL523_09740 | -
Salicin 6-phosphate glucohydrolase | Salicin-6P + H2O ⇌ Saligenin + beta-D-Glucose 6-phosphate | cytosol | 3.2.1.86 | ega:AL523_16285 or sof:NCTC11214_02786 or ega:AL523_05405 or ega:AL523_15585 or ega:AL523_02375 or ega:AL523_17220 or ega:AL523_09140 or ega:AL523_09025 or ega:AL523_09135 or ega:AL523_15700 or ega:AL523_16630 or ega:AL523_05795 or ega:AL523_00890 or ega:AL523_15735 or ega:AL523_14975 or ega:AL523_04000 or ega:AL523_01390 or ega:AL523_09065 or ega:AL523_03835 or ega:AL523_02395 or ega:AL523_15490 or ega:AL523_07780 or ecas:ECBG_01207 or ega:AL523_05890 or ega:AL523_15915 or ecas:ECBG_00699 or ega:AL523_05815 or ega:AL523_09740 | -
Glucokinase | ATP + beta-D-Glucose ⇌ ADP + H+ + beta-D-Glucose 6-phosphate | cytosol | 2.7.1.1, 2.7.1.2 | dge:Dgeo_0242 or myl:C3E77_01360 or ecas:ECBG_01852 or masw:AM586_23275 or rix:RO1_11970 or spik:EXU85_08220 or upv:EJN92_03410 or rgu:A4W93_04245 or jas:FJQ89_01375 or ful:C4N20_05235 or cbe:Cbei_4565 or jag:GJA_2998 or vne:CFK40_04740 or ljo:LJ_0195 or vhl:BME96_16225 or masy:DPH57_25640 or ttf:THTE_2175 | -
Glucose-6-Phosphate Isomerase | D-glucose-6-phosphate ⇌ beta-D-Glucose 6-phosphate | cytosol | 5.1.3.15, 5.3.1.9 | ers:K210_07615 or ega:AL523_09835 | -
Glucose-6-Phosphate Isomerase | beta-D-Glucose 6-phosphate ⇌ D-fructose-6-phosphate | cytosol | 5.3.1.9 | ers:K210_07615 or ega:AL523_09835 | -
Protein-N(pai)-phosphohistidine:sugar N(pai)-phosphotransferase | Salicin + Protein N-pros-phosphohistidine ⇌ Salicin-6P + Protein histidine | cytosol | 2.7.1.69 | vow:A9237_02875 or ega:AL523_07645 or ega:AL523_06070 | -
RXN-6182 | 6-O-phosphonato-alpha-D-glucopyranose ⇌ 6-O-phosphonato-beta-D-fructofuranose | cytosol | 5.3.1.9 | ers:K210_07615 or ega:AL523_09835 | -
6-phosphofructokinase | ATP + 6-O-phosphonato-beta-D-fructofuranose ⇌ ADP + H+ + 1,6-di-O-phosphonato-beta-D-fructofuranose | cytosol | 2.7.1.11 | ega:AL523_09915 | -
1,6-Diphosphofructose aldolase | 1,6-di-O-phosphonato-beta-D-fructofuranose ⇌ Glycerone-phosphate + Glyceraldehyde3-phosphate | cytosol | 4.1.2.13 | ega:AL523_04540 or ega:AL523_16930 or ega:AL523_09195 or ega:AL523_02785 or ega:AL523_04535 or ecas:ECBG_02576 | -
Triosephosphate Isomerase | Glyceraldehyde3-phosphate ⇌ Glycerone-phosphate | cytosol | 5.3.1.1 | ega:AL523_02790 or ega:AL523_00465 | -
3-phosphoglyceraldehyde dehydrogenase | NAD + Phosphate + Glyceraldehyde3-phosphate ⇌ 1,3-Bisphospho-D-glycerate + NADH + H+ | cytosol | 1.2.1.12, 1.2.1.59 | ecas:ECBG_02773 or ega:AL523_13230 | -
3-PGK | ATP + 3-Phosphoglycerate ⇌ ADP + 1,3-Bisphospho-D-glycerate | cytosol | 2.7.2.3 | ecas:ECBG_02774 or dsd:GD606_04755 | -
D-fructose 1,6-diphosphatase | H2O + 1,6-di-O-phosphonato-beta-D-fructofuranose ⇌ Phosphate + 6-O-phosphonato-beta-D-fructofuranose | cytosol | 3.1.3.11 | ega:AL523_05505 | -
2-Phospho-D-glycerate 2,3-phosphomutase | 3-Phosphoglycerate ⇌ 2-Phospho-D-glycerate | cytosol | 5.4.2.1, 5.4.2.11, 5.4.2.12 | ega:AL523_12260 or cet:B8281_05385 or ecas:ECBG_01377 | -
14-3-2-protein | 2-Phospho-D-glycerate ⇌ H2O + Phosphoenolpyruvate | cytosol | 4.2.1.11 | ega:AL523_00460 | -
Gtp:Oxaloacetate Carboxy-Lyase (Adding Gtp;Phosphoenolpyruvate-Forming) | Oxaloacetate + GTP ⇌ CO2 + GDP + Phosphoenolpyruvate | cytosol | 4.1.1.32 | tbz:BK011_03200 | -
ATP:oxaloacetate carboxy-lyase (transphosphorylating) | ATP + Oxaloacetate ⇌ ADP + CO2 + Phosphoenolpyruvate | cytosol | 4.1.1.49 | ega:AL523_12080 | -
ATP:pyruvate 2-O-phosphotransferase | ADP + Phosphoenolpyruvate + H+ ⇌ ATP + Pyruvate | cytosol | 2.7.1.40 | ega:AL523_09920 | -
(S)-Lactate:NAD+ oxidoreductase | L-Lactate + NAD ⇌ NADH + Pyruvate + H+ | cytosol | 1.1.1.27 | ecas:ECBG_03156 or ega:AL523_08920 | -
Itp:Oxaloacetate Carboxy-Lyase (Adding Itp; Phosphoenolpyruvate-Forming) | Oxaloacetate + ITP → CO2 + Phosphoenolpyruvate + IDP | cytosol | 4.1.1.32 | tbz:BK011_03200 | -
Aldose 1-epimerase | D-Glucose ⇌ beta-D-Glucose | cytosol | 5.1.3.3 | ega:AL523_09525 or synp:Syn7502_02178 or pdn:HMPREF9137_1999 | -
Enzyme N6-(Dihydrolipoyl)Lysine:Nad+ Oxidoreductase; Dihydrolipoyl Dehydrogenase | Dihydrolipoamide-E + NAD ⇌ Enzyme N6-(lipoyl)lysine + NADH + H+ | cytosol | 1.8.1.4 | ecas:ECBG_02161 | -
Phosphoglucomutase | Glucose-1-phosphate ⇌ D-glucose-6-phosphate | cytosol | 5.4.2.2, 5.4.2.5 | salx:SALLE_v1c03860 or ega:AL523_14950 | -

Genes: ega:AL523_16285, sof:NCTC11214_02786, ega:AL523_05405, ega:AL523_15585, ega:AL523_02375, ega:AL523_17220, ega:AL523_09140, ega:AL523_09025, ega:AL523_09135, ega:AL523_15700, ega:AL523_16630, ega:AL523_05795, ega:AL523_00890, ega:AL523_15735, ega:AL523_14975, ega:AL523_04000, ega:AL523_01390, ega:AL523_09065, ega:AL523_03835, ega:AL523_02395, ega:AL523_15490, ega:AL523_07780, ecas:ECBG_01207, ega:AL523_05890, ega:AL523_15915, ecas:ECBG_00699, ega:AL523_05815, ega:AL523_09740, reh:H16_B1699, ega:AL523_07520, ega:AL523_16790, nzo:SAMEA4504057_0298, ega:AL523_09665, lol:LACOL_1047, ecas:ECBG_02773, ega:AL523_13230, llm:llmg_0627, dge:Dgeo_0242, myl:C3E77_01360, ecas:ECBG_01852, masw:AM586_23275, rix:RO1_11970, spik:EXU85_08220, upv:EJN92_03410, rgu:A4W93_04245, jas:FJQ89_01375, ful:C4N20_05235, cbe:Cbei_4565, jag:GJA_2998, vne:CFK40_04740, ljo:LJ_0195, vhl:BME96_16225, masy:DPH57_25640, ttf:THTE_2175, ega:AL523_14370, ecas:ECBG_00826, ega:AL523_04540, ega:AL523_16930, ega:AL523_09195, ega:AL523_02785, ega:AL523_04535, ecas:ECBG_02576, ega:AL523_12260, cet:B8281_05385, ecas:ECBG_01377, ecas:ECBG_02086, ega:AL523_12715, ega:AL523_07645, ega:AL523_06070, ega:AL523_11615, ega:AL523_02790, ega:AL523_00465, tbz:BK011_03200, ega:AL523_05965, ecas:ECBG_02158, ega:AL523_10260, ecas:ECBG_02159, vow:A9237_02875, ers:K210_07615, ega:AL523_09835, ega:AL523_09525, synp:Syn7502_02178, pdn:HMPREF9137_1999, ega:AL523_09915, ega:AL523_12080, ega:AL523_09920, ega:AL523_00460, ecas:ECBG_02774, dsd:GD606_04755, ega:AL523_11975, ecas:ECBG_03156, ega:AL523_08920, ega:AL523_05505, ecas:ECBG_02161, salx:SALLE_v1c03860, ega:AL523_14950